SRR9275336.asm1 (Gibbons-Lab/2021_microbiome_course_data): Murein Recycling
Organism: an organism or community that the file does not name
13 reactions and 8 genes.
The model file names no subsystems; reactions are grouped by the subsystem or pathway that their identifiers have in BiGG, VMH, KEGG or MetaCyc, so a group may be only a fragment of its pathway.

1. N-acetylglucosamine kinase (ACGAMK), EC 2.7.1.59
   N-Acetyl-D-glucosamine + ATP -> N-Acetyl-D-glucosamine 6-phosphate + ADP + H+  (cytosol)

2. D-alanine-D-alanine dipeptidase (ALAALAD), EC 3.4.13.22
   D-Alanyl-D-alanine + H2O -> 2 D-Alanine  (cytosol)
   Genes: k141_77_89

3. L-alanyl-gamma-L-glutamate peptidase (LALGP), EC 3.4.13.18
   L-alanine-L-glutamate + H2O -> L-Alanine + L-Glutamate  (cytosol)

4. Murein D,D-endopeptidase (murein3px4p) (periplasm) (MDDEP2pp)
   H2O + Two disacharide linked murein units, tripeptide crosslinked tetrapeptide (A2pm->D-ala) (middle of chain) -> Two linked disacharide tetrapeptide and tripeptide murein units (uncrosslinked, middle of chain)  (periplasm)

5. Murein lytic transglycosylase (murein4p3p) (periplasm) (MLTGY2pp)
   Two linked disacharide tetrapeptide and tripeptide murein units (uncrosslinked, middle of chain) -> N-Acetyl-D-glucosamine(anhydrous)N-Acetylmuramyl-tripeptide + N-Acetyl-D-glucosamine(anhydrous)N-Acetylmuramyl-tetrapeptide  (periplasm)

6. N-Acetyl-D-glucosamine(anhydrous)N-Acetylmuramyl-tripeptide amidase (periplasm) (AGM3PApp)
   N-Acetyl-D-glucosamine(anhydrous)N-Acetylmuramyl-tripeptide + H2O -> L-alanine-D-glutamate-meso-2,6-diaminoheptanedioate + N-Acetyl-D-glucosamine(anhydrous)N-Acetylmuramic acid  (periplasm)

7. Tripeptide (LalaDgluMdap) transport via ABC system (periplasm) (3PEPTabcpp)
   L-alanine-D-glutamate-meso-2,6-diaminoheptanedioate [periplasm] + ATP [cytosol] + H2O [cytosol] -> L-alanine-D-glutamate-meso-2,6-diaminoheptanedioate [cytosol] + ADP [cytosol] + H+ [cytosol] + Phosphate [cytosol]
   Genes: k141_52_149 or (k141_52_149 and k141_66_11) or (k141_52_111 and k141_52_149 and k141_82_76) or (k141_52_149 and k141_66_10 and k141_66_11) or (k141_52_149 and k141_66_11 and k141_82_76) or (k141_66_11 and k141_66_14 and k141_82_76)

8. UDP-N-acetylmuramate:L-alanyl-gamma-D-glutamyl-meso-diaminopimelate ligase (UM3PL)
   L-alanine-D-glutamate-meso-2,6-diaminoheptanedioate + ATP + UDP-N-acetylmuramate -> ADP + H+ + Phosphate + UDP-N-acetylmuramoyl-L-alanyl-D-gamma-glutamyl-meso-2,6-diaminopimelate  (cytosol)
   Genes: k141_52_166

9. N-Acetyl-D-glucosamine(anhydrous)N-Acetylmuramyl-tetrapeptide amidase (periplasm) (AGM4PApp)
   N-Acetyl-D-glucosamine(anhydrous)N-Acetylmuramyl-tetrapeptide + H2O -> L-alanine-D-glutamate-meso-2,6-diaminoheptanedioate-D-alanine + N-Acetyl-D-glucosamine(anhydrous)N-Acetylmuramic acid  (periplasm)

10. Tetrapeptide (LalaDgluMdapDala) transport via ABC system (periplasm) (4PEPTabcpp)
   L-alanine-D-glutamate-meso-2,6-diaminoheptanedioate-D-alanine [periplasm] + ATP [cytosol] + H2O [cytosol] -> L-alanine-D-glutamate-meso-2,6-diaminoheptanedioate-D-alanine [cytosol] + ADP [cytosol] + H+ [cytosol] + Phosphate [cytosol]
   Genes: k141_52_149 or (k141_52_149 and k141_66_11) or (k141_52_111 and k141_52_149 and k141_66_10) or (k141_52_149 and k141_66_10 and k141_66_11) or (k141_66_10 and k141_66_11 and k141_66_14)

11. UDP-N-acetylmuramate:L-alanyl-gamma-D-glutamyl-meso-diaminopimelate-D-alanine ligase (UM4PL)
   L-alanine-D-glutamate-meso-2,6-diaminoheptanedioate-D-alanine + ATP + UDP-N-acetylmuramate -> ADP + H+ + Phosphate + UDP-N-acetylmuramoyl-L-alanyl-D-gamma-glutamyl-meso-2,6-diaminopimelate-D-alanine  (cytosol)
   Genes: k141_52_166

12. UDP-N-acetylmuramoyl-L-alanyl-D-gamma-glutamyl-meso-2,6-diaminopimelate-D-alanine L,D-carboxypeptidase (UM4PCP)
   H2O + UDP-N-acetylmuramoyl-L-alanyl-D-gamma-glutamyl-meso-2,6-diaminopimelate-D-alanine -> D-Alanine + UDP-N-acetylmuramoyl-L-alanyl-D-gamma-glutamyl-meso-2,6-diaminopimelate  (cytosol)

13. Murein L,D-endopeptidase (murein5px3p) (periplasm) (MLDEP2pp)
   H2O + Two disacharide linked murein units, pentapeptide corsslinked tripeptide (A2pm->A2pm) (middle of chain) -> Two linked disacharide pentapeptide and tripeptide murein units (uncrosslinked, middle of chain)  (periplasm)

Genes: k141_52_149, k141_66_11, k141_52_111, k141_82_76, k141_66_10, k141_66_14, k141_77_89, k141_52_166